Secondary transporters in an organism or community that the file does not name
Subsystem of AA3 (Toepfer-Lab/C7-maize-syncom), a genome-scale metabolic model of an organism or community that the file does not name. It holds 6 reactions and 2 genes.
The model file names no subsystems; reactions are grouped by the subsystem or pathway that their identifiers have in BiGG, VMH, KEGG or MetaCyc, so a group may be only a fragment of its pathway.

1. CAt6
   Calcium [cytosol] + Sodium [extracellular space] <-> Calcium [extracellular space] + Sodium [cytosol]

2. CELBt2
   Cellobiose [extracellular space] + H+ [extracellular space] -> Cellobiose [cytosol] + H+ [cytosol]
   Genes: WP_079237472.1

3. GALt2_3
   Beta D-Galactose [extracellular space] + H+ [extracellular space] -> Beta D-Galactose [cytosol] + H+ [cytosol]
   Genes: WP_079237472.1

4. GLCAt2
   Alpha D-glucose [extracellular space] + H+ [extracellular space] -> Alpha D-glucose [cytosol] + H+ [cytosol]
   Genes: WP_079237472.1

5. D sorbitol transport in via proton symport (SBTt2)
   H+ [extracellular space] + D-Sorbitol [extracellular space] -> H+ [cytosol] + D-Sorbitol [cytosol]
   Genes: WP_079237472.1

6. XANt3
   Uracil [extracellular space] + Xanthine [extracellular space] -> Uracil [cytosol] + Xanthine [cytosol]
   Genes: WP_079237442.1

Genes: WP_079237472.1, WP_079237442.1